Cardiolipin Biosynthesis CL(i-13:0/i-15:0/a-17:0/i-12:0) (SMP0057922, PW058847)

Organism: Homo sapiens
Category: Metabolite Pathway / Disease

Description
Cardiolipin (CL) is an important component of the inner mitochondrial membrane where it constitutes about 20% of the total lipid composition. It is essential for the optimal function of numerous enzymes that are involved in mitochondrial energy metabolism. (Wikipedia) Cardiolipin biosynthesis occurs mainly in the mitochondria, but there also exists an alternative synthesis route for CDP-diacylglycerol that takes place in the endoplasmic reticulum. This second route may supplement this pathway. All membrane-localized enzymes are coloured dark green in the image. First, dihydroxyacetone phosphate (or glycerone phosphate) from glycolysis is used by the cytosolic enzyme glycerol-3-phosphate dehydrogenase [NAD(+)] to synthesize sn-glycerol 3-phosphate. Second, the mitochondrial outer membrane enzyme glycerol-3-phosphate acyltransferase esterifies an acyl-group to the sn-1 position of sn-glycerol 3-phosphate to form 1-acyl-sn-glycerol 3-phosphate (lysophosphatidic acid or LPA). Third, the enzyme 1-acyl-sn-glycerol-3-phosphate acyltransferase converts LPA into phosphatidic acid (PA or 1,2-diacyl-sn-glycerol 3-phosphate) by esterifying an acyl-group to the sn-2 position of the glycerol backbone. PA is then transferred to the inner mitochondrial membrane to continue cardiolipin synthesis. Fourth, magnesium-dependent phosphatidate cytidylyltransferase catalyzes the conversion of PA into CDP-diacylglycerol. Fifth, CDP-diacylglycerol--glycerol-3-phosphate 3-phosphatidyltransferase synthesizes phosphatidylglycerophosphate (PGP). Sixth, phosphatidylglycerophosphatase and protein-tyrosine phosphatase dephosphorylates PGP to form phosphatidylglycerol (PG). Last, cardiolipin synthase catalyzes the synthesis of cardiolipin by transferring a phosphatidyl group from a second CDP-diacylglycerol to PG. It requires a divalent metal cation cofactor. Newly synthesized cardiolipins undergo remodeling, a process carried out by the enzyme tafazzin. A mutated tafazzin gene disrupts this post-synthetic remodeling and causes Barth syndrome (BTHS), an X-linked human disease (PMID: 16973164). BTHS patients seem to lack acyl specificity and consequently, many potential cardiolipin species can exist (PMID: 16226238).

Proteins
Phosphatidate cytidylyltransferase 2 (CDS2, O95674); Cardiolipin synthase (CRLS1, Q9UJA2); CDP-diacylglycerol--glycerol-3-phosphate 3-phosphatidyltransferase, mitochondrial (PGS1, Q32NB8); Glycerol-3-phosphate acyltransferase 1, mitochondrial (GPAM, Q9HCL2); Glycerol-3-phosphate dehydrogenase [NAD(+)], cytoplasmic (GPD1, P21695); Phosphatidylglycerophosphatase and protein-tyrosine phosphatase 1 (PTPMT1, Q8WUK0); 1-acyl-sn-glycerol-3-phosphate acyltransferase epsilon (AGPAT5, Q9NUQ2)

Metabolites
CDP-DG(a-17:0/i-12:0); CDP-DG(i-13:0/i-15:0); CL(i-13:0/i-15:0/a-17:0/i-12:0); Coenzyme A; Cytidine monophosphate; Cytidine triphosphate; Dihydroxyacetone phosphate; Glycerol 3-phosphate; Hydrogen Ion; Isopentadecanoyl-CoA; Isotridecanoyl-CoA; LPA(i-13:0/0:0); NAD; NADH; PA(i-13:0/i-15:0); PG(i-13:0/i-15:0); PGP(i-13:0/i-15:0); Phosphate; Pyrophosphate; Water

Steps
1. NADH + Dihydroxyacetone phosphate + Hydrogen Ion => NAD + Glycerol 3-phosphate; catalysed by Glycerol-3-phosphate dehydrogenase [NAD(+)], cytoplasmic (GPD1)
2. Isotridecanoyl-CoA + Glycerol 3-phosphate => Coenzyme A + LPA(i-13:0/0:0); catalysed by Glycerol-3-phosphate acyltransferase 1, mitochondrial (GPAM)
3. LPA(i-13:0/0:0) + Isopentadecanoyl-CoA => Coenzyme A + PA(i-13:0/i-15:0); catalysed by 1-acyl-sn-glycerol-3-phosphate acyltransferase epsilon (AGPAT5)
4. PA(i-13:0/i-15:0) + Cytidine triphosphate => CDP-DG(i-13:0/i-15:0) + Pyrophosphate; catalysed by Phosphatidate cytidylyltransferase 2 (CDS2); EC 2.7.7.41
5. CDP-DG(i-13:0/i-15:0) + Glycerol 3-phosphate => Cytidine monophosphate + PGP(i-13:0/i-15:0); catalysed by CDP-diacylglycerol--glycerol-3-phosphate 3-phosphatidyltransferase, mitochondrial (PGS1); EC 2.7.8.5
6. Water + PGP(i-13:0/i-15:0) => PG(i-13:0/i-15:0) + Phosphate; catalysed by Phosphatidylglycerophosphatase and protein-tyrosine phosphatase 1 (PTPMT1)
7. PG(i-13:0/i-15:0) + CDP-DG(a-17:0/i-12:0) => Cytidine monophosphate + CL(i-13:0/i-15:0/a-17:0/i-12:0); catalysed by Cardiolipin synthase (CRLS1)

Linked pathways
Glycolysis via Dihydroxyacetone phosphate

References
PMID 16678169, PMID 21173190, PMID 22409430, PMID 18238778, PMID 16460752, PMID 24549054, PMID 7772607, PMID 14702039, PMID 17974005